One subsystem of Path2Models BMID000000140647, a genome-scale metabolic model of Borrelia hermsii (strain DAH): 9 reactions and 12 genes.
The model assigns no subsystems; reactions are grouped by the KEGG pathway of their KEGG reaction, so a group may be only a fragment of its pathway. Arrows are two-way because the pipeline did not curate directions.

reaction | equation | compartment | EC | gene rule | PMID
D-fructose-1,6-bisphosphate D-glyceraldehyde-3-phosphate-lyase (glycerone-phosphate-forming) | D-fructofuranose 1,6-bisphosphate(4-) <=> D-glyceraldehyde 3-phosphate + glycerone phosphate | intracellular | 4.1.2.13 | BH0445 or MetaCyc_GJES_440_MONOMER | -
D-glyceraldehyde-3-phosphate:NAD+ oxidoreductase (phosphorylating) | H(+) + NADH(2-) + 3-phosphonato-D-glyceroyl phosphate(4-) <=> D-glyceraldehyde 3-phosphate + NAD(+) + phosphate | intracellular | 1.2.1.12, 1.2.1.13, 1.2.1.59 | BH0057 or MetaCyc_GJES_54_MONOMER | -
D-glyceraldehyde-3-phosphate aldose-ketose-isomerase | glycerone phosphate <=> D-glyceraldehyde 3-phosphate | intracellular | 5.3.1.1 | BH0055 or MetaCyc_GJES_52_MONOMER | -
D-glyceraldehyde-3-phosphate:NADP+ oxidoreductase (phosphorylating) | H(+) + 3-phosphonato-D-glyceroyl phosphate(4-) + NADPH <=> NADP(+) + D-glyceraldehyde 3-phosphate + phosphate | intracellular | 1.2.1.13, 1.2.1.59 | BH0057 | -
(S)-malate:NAD+ oxidoreductase | H(+) + NADH(2-) + oxaloacetate <=> NAD(+) + (S)-malate | intracellular | 1.1.1.299, 1.1.1.37, 1.1.1.38 | MetaCyc_GJES_83_MONOMER | -
Sedoheptulose 1,7-bisphosphate D-glyceraldehyde-3-phosphate-lyase | D-erythrose 4-phosphate(2-) + glycerone phosphate <=> sedoheptulose 1,7-bisphosphate(4-) | intracellular | 4.1.2.-, 4.1.2.13 | BH0445 | -
ATP:3-phospho-D-glycerate 1-phosphotransferase | 3-phosphonato-D-glyceroyl phosphate(4-) + ADP <=> 3-phospho-D-glycerate + ATP | intracellular | 2.7.2.3 | BH0056 or MetaCyc_GJES_53_MONOMER | -
D-ribose-5-phosphate aldose-ketose-isomerase | D-ribulose 5-phosphate(2-) <=> D-ribose 5-phosphate | intracellular | 5.3.1.20, 5.3.1.6 | BH0657 or MetaCyc_GJES_658_MONOMER | -
D-Fructose-1,6-bisphosphate 1-phosphohydrolase | H2O + D-fructofuranose 1,6-bisphosphate(4-) <=> beta-D-fructofuranose 6-phosphate(2-) + phosphate | intracellular | 3.1.3.11 | BH0727 | -

Genes: BH0445, MetaCyc_GJES_440_MONOMER, BH0057, MetaCyc_GJES_54_MONOMER, BH0055, MetaCyc_GJES_52_MONOMER, BH0056, MetaCyc_GJES_53_MONOMER, BH0657, MetaCyc_GJES_658_MONOMER, BH0727, MetaCyc_GJES_83_MONOMER

Subsystem: Carbon fixation in photosynthetic organisms